# Pentose phosphate pathway - Bordetella bronchiseptica 253
KEGG pathway bbh00030
Organism: Bordetella bronchiseptica 253 (Prokaryotes > Bacteria > Betaproteobacteria > Bordetella)
Projected from a reference pathway through KEGG orthologs, so not all of it need apply to this organism.
Class: Metabolism > Carbohydrate metabolism

The pentose phosphate pathway is a process of glucose turnover that produces NADPH as reducing equivalents and pentoses as essential parts of nucleotides. There are two different phases in the pathway. One is irreversible oxidative phase in which glucose-6P is converted to ribulose-5P by oxidative decarboxylation, and NADPH is generated. The other is reversible non-oxidative phase in which phosphorylated sugars are interconverted to generate xylulose-5P, ribulose-5P, and ribose-5P. Phosphoribosyl pyrophosphate (PRPP) formed from ribose-5P is an activated compound used in the biosynthesis of histidine and purine/pyrimidine nucleotides. This pathway map also shows the Entner-Doudoroff pathway where 6-P-gluconate is dehydrated and then cleaved into pyruvate and glyceraldehyde-3P.

## Pentose phosphate pathway, non-oxidative phase, fructose-6P => ribose-5P (module M00007, complete in this genome)
(1) D-Fructose 6-phosphate + D-Glyceraldehyde 3-phosphate <=> D-Erythrose 4-phosphate + D-Xylulose 5-phosphate (R01067, EC 2.2.1.1). Catalysed by transketolase: tktA (BN112_2079).
(2) D-Erythrose 4-phosphate + D-Fructose 6-phosphate <=> Sedoheptulose 7-phosphate + D-Glyceraldehyde 3-phosphate. Sedoheptulose 7-phosphate + D-Glyceraldehyde 3-phosphate <=> D-Erythrose 4-phosphate + D-Fructose 6-phosphate (R08575, EC 2.2.1.2). Catalysed by transaldolase: talB (BN112_2014).
(3) Sedoheptulose 7-phosphate + D-Glyceraldehyde 3-phosphate <=> D-Ribose 5-phosphate + D-Xylulose 5-phosphate (R01641, EC 2.2.1.1). Catalysed by transketolase: tktA.
(4) D-Xylulose 5-phosphate <=> D-Ribulose 5-phosphate. D-Ribulose 5-phosphate <=> D-Xylulose 5-phosphate (R01529, EC 5.1.3.1). Catalysed by ribulose-phosphate 3-epimerase: cbbeP (BN112_3799).
(5) D-Ribulose 5-phosphate <=> D-Ribose 5-phosphate. D-Ribose 5-phosphate <=> D-Ribulose 5-phosphate (R01056, EC 5.3.1.6). Catalysed by ribose 5-phosphate isomerase A: rpiA (BN112_1211).

## Pentose phosphate pathway (Pentose phosphate cycle) (module M00004, partly present)
(1) beta-D-Glucose 6-phosphate => D-Glucono-1,5-lactone 6-phosphate. Reaction R02736 or R10907. No gene is listed for this step.
(2) D-Glucono-1,5-lactone 6-phosphate => 6-Phospho-D-gluconate. Reaction R02035. No gene is listed for this step.
(3) 6-Phospho-D-gluconate => D-Ribulose 5-phosphate. Reaction R01528 or R10221. No gene is listed for this step.
(4) D-Ribulose 5-phosphate <=> D-Xylulose 5-phosphate. Reaction R01529 (cbbeP), as in step 4 of module M00007.
(5) From the product of step 3: D-Ribulose 5-phosphate <=> D-Ribose 5-phosphate. Reaction R01056 (rpiA), as in step 5 of module M00007.
(6) D-Ribose 5-phosphate + D-Xylulose 5-phosphate <=> Sedoheptulose 7-phosphate + D-Glyceraldehyde 3-phosphate. Reaction R01641 (tktA), as in step 3 of module M00007.
(7) Sedoheptulose 7-phosphate + D-Glyceraldehyde 3-phosphate <=> D-Erythrose 4-phosphate + D-Fructose 6-phosphate. Reaction R08575 (talB), as in step 2 of module M00007.
(8) D-Erythrose 4-phosphate + D-Xylulose 5-phosphate <=> D-Fructose 6-phosphate + D-Glyceraldehyde 3-phosphate. Reaction R01067 (tktA), as in step 1 of module M00007.
(9) D-Fructose 6-phosphate <=> alpha-D-Glucose 6-phosphate. alpha-D-Glucose 6-phosphate <=> D-Fructose 6-phosphate (R13199, EC 5.3.1.9). Catalysed by glucose-6-phosphate isomerase: pgi (BN112_1714), pgi (BN112_2558).
(10) alpha-D-Glucose 6-phosphate <=> beta-D-Glucose 6-phosphate (R02739, EC 5.3.1.9). Catalysed by glucose-6-phosphate isomerase: pgi.

## Further reactions
* D-Fructose 1,6-bisphosphate <=> D-Glyceraldehyde 3-phosphate. D-Fructose 1,6-bisphosphate <=> Glycerone phosphate + D-Glyceraldehyde 3-phosphate (R01068, EC 4.1.2.13). Catalysed by fructose-bisphosphate aldolase, class II: cbbA (BN112_2051).
* D-Ribose 5-phosphate <=> 5-Phospho-alpha-D-ribose 1-diphosphate. ATP + D-Ribose 5-phosphate <=> AMP + 5-Phospho-alpha-D-ribose 1-diphosphate (R01049, EC 2.7.6.1). Catalysed by ribose-phosphate pyrophosphokinase: prsA (BN112_2541).
* D-Fructose 1,6-bisphosphate => D-Fructose 6-phosphate. D-Fructose 1,6-bisphosphate + H2O <=> D-Fructose 6-phosphate + Orthophosphate (R00762, EC 3.1.3.11). Catalysed by fructose-1,6-bisphosphatase I: fbp (BN112_1586).
* alpha-D-Glucose 6-phosphate <=> beta-D-Fructose 6-phosphate (R02740, EC 5.3.1.9). Catalysed by glucose-6-phosphate isomerase: pgi.
* D-Gluconic acid => 2-Keto-D-gluconic acid. D-Gluconic acid + FAD <=> 2-Keto-D-gluconic acid + FADH2 (R01741, EC 1.1.99.3). Catalysed by gluconate 2-dehydrogenase alpha chain: BN112_1984; gluconate 2-dehydrogenase gamma chain: BN112_1985.
* D-Glucono-1,5-lactone => D-Gluconic acid. D-Glucono-1,5-lactone + H2O <=> D-Gluconic acid (R01519, EC 3.1.1.17). Catalysed by gluconolactonase: BN112_2399, BN112_2713.
* alpha-D-Ribose 1-phosphate <=> D-Ribose 5-phosphate (R01057, EC 5.4.2.2). Catalysed by phosphomannomutase / phosphoglucomutase: pgm (BN112_1715), pgm (BN112_2557).

## Modules complete in this genome
* PRPP biosynthesis, ribose-5P => PRPP (M00005)
* Pentose phosphate pathway, non-oxidative phase, fructose-6P => ribose-5P (M00007)
